AGORA2 Streptococcus agalactiae GB00965: Squalene and cholesterol synthesis
Organism: Streptococcus agalactiae GB00965
7 reactions and 14 genes.

reaction | equation | compartment | EC | gene rule | PMID
(2E,6E)-farnesyl-diphosphate diphosphate-lyase(alpha-farnesene-forming) | Farnesyl diphosphate <=> alpha-Farnesene + Diphosphate | cytosol | - | WP_001269901.1 or SAG0373_RS0105450 | -
Hydroxymethylglutaryl CoA reductase (ir) | 2 H+ + Hydroxymethylglutaryl-CoA + 2 NADH => CoA + (R)-mevalonate + 2 NAD+ | cytosol | 1.1.1.88 | SAG0373_RS0102875 | -
Mevalonate Kinase (ATP) Cytosol | ATP + (R)-mevalonate => (R)-5-phosphonatomevalonate(3-) + ADP + H+ | cytosol | - | (SAG0373_RS0102920 or WP_000659719.1) or (SAG0373_RS0109545 or WP_000164268.1) | -
Phosphomevalonate Kinase, Cytosol | (R)-5-phosphonatomevalonate(3-) + ATP => (R)-5-Diphosphomevalonate + ADP | cytosol | - | SAG0373_RS0102910 or WP_000241520.1 | -
Diphosphomevalonate Decarboxylase, Cytosol | (R)-5-Diphosphomevalonate + ATP => ADP + CO2 + Isopentenyl diphosphate + phosphate | cytosol | - | SAG0373_RS0102915 or WP_000348826.1 | -
Isopentenyl-Diphosphate D-Isomerase | Isopentenyl diphosphate <=> Dimethylallyl diphosphate | cytosol | 5.3.3.2 | SAG0373_RS0102905 | -
Hydroxymethylglutaryl CoA synthase | CoA + H+ + Hydroxymethylglutaryl-CoA <=> Acetoacetyl-CoA + Acetyl-CoA + H2O | cytosol | 2.3.3.10 | SAG0373_RS0102870 or WP_025195624.1 | -